Serotonin and melatonin biosynthesis in Homo sapiens
Subsystem of blankName (saracardoso/Metabolic_Models), a genome-scale metabolic model of Homo sapiens. It holds 13 reactions and 29 genes.

- O2 + tetrahydrobiopterin + tryptophan => 4alpha-hydroxytetrahydrobiopterin + 5-hydroxy-L-tryptophan in the cytosol. MAR04537 (EC 1.14.16.4), encoded by TPH1 or TPH2. KEGG R07213; MetaNetX MNXR107187. Closed in the default model.
- 5-hydroxy-L-tryptophan + H+ => CO2 + serotonin in the cytosol. MAR04545 (EC 4.1.1.28), encoded by DDC. PMID 11513473. Rhea 18534, 18533; KEGG R02701; MetaNetX MNXR107676, MNXR95078.
- acetyl-CoA + serotonin => CoA + H+ + N-acetyl-serotonin in the cytosol. MAR04546 (EC 2.3.1.87), encoded by AANAT. KEGG R02911.
- N-acetyl-serotonin + SAM => H+ + melatonin + SAH in the cytosol. MAR04547 (EC 2.1.1.4), encoded by ASMT. KEGG R03130.
- 6-hydroxymelatonin + H+ <=> hydroxide + melatonin in the cytosol. MAR04548 (EC 1.14.14.1), encoded by CYP1B1 or CYP1A1 or CYP1A2. PMID 12044950. KEGG R03629; MetaNetX MNXR103669, MNXR108309.
- hydroxide + melatonin => melatonin radical in the cytosol. MAR04552, no gene assigned. PMID 12044950. Closed in the default model.
- melatonin + O2 => formyl-N-acetyl-5-methoxykynurenamine in the cytosol. MAR04550 (EC 1.13.11.52), encoded by IDO1 or IDO2. PMID 12044950, 12044950. KEGG R03628; MetaNetX MNXR101457, MNXR108308. Closed in the default model.
- H2O + O2 + serotonin => 5-hydroxyindoleacetaldehyde + H+ + H2O2 + NH3 in the cytosol. MAR04558 (EC 1.4.3.4), encoded by MAOB or MAOA. KEGG R02908; MetaNetX MNXR95082.
- 5-hydroxyindoleacetaldehyde + H2O + NAD+ => 5-hydroxyindoleacetate + 2 H+ + NADH in the cytosol. MAR04559 (EC 1.2.1.3), encoded by ALDH3A2 or ALDH2 or ALDH1B1 or ALDH9A1 or ALDH7A1. PMID 8155713, 8605195. KEGG R04903; MetaNetX MNXR109205, MNXR95081. Closed in the default model.
- 5-hydroxyindoleacetaldehyde + H2O + O2 => 5-hydroxyindoleacetate + H+ + H2O2 in the cytosol. MAR04560 (EC 1.2.3.1), encoded by AOX1. PMID 11569919, 16143537. KEGG R04904; MetaNetX MNXR109206, MNXR95080.
- 5-hydroxyindoleacetaldehyde + H+ + NADPH <=> 5-hydroxytryptophol + NADP+ in the cytosol. MAR04561 (EC 1.1.1.1), encoded by ADHFE1 or ADH6 or ADH1A or ADH7 or ADH1B or ADH5 or ADH4 or ADH1C. PMID 10336614, 10336614, 10336614. MetaNetX MNXR103537.
- 5-hydroxytryptophol + SAM => 5-methoxytryptophol + H+ + SAH in the cytosol. MAR04563 (EC 2.1.1.6), encoded by COMT or LRRC51 or TOMT. PMID 7743212, 11821057. MetaNetX MNXR103698.
- cyclic-3-hydroxymelatonin + H2O => hydroxide + melatonin radical in the cytosol. MAR04553, no gene assigned. PMID 12044950. Closed in the default model.

Genes: TPH1, TPH2, DDC, AANAT, ASMT, CYP1B1, CYP1A1, CYP1A2, IDO1, IDO2, MAOB, MAOA, ALDH3A2, ALDH2, ALDH1B1, ALDH9A1, ALDH7A1, AOX1, ADHFE1, ADH6, ADH1A, ADH7, ADH1B, ADH5, ADH4, ADH1C, COMT, LRRC51, TOMT